Organism: Homo sapiens
Category: Metabolite Pathway / Metabolic

## Summary
A triglyceride (TG, triacylglycerol, TAG, or triacylglyceride) is an ester derived from glycerol and three fatty acids. Triglycerides are the main constituents of body fat in humans and other animals, as well as vegetable fat. They are also present in the blood to enable the bidirectional transference of adipose fat and blood glucose from the liver, and are a major component of human skin oils. (Wikipedia) De novo biosynthesis of triglycerides is also known as the phosphatidic acid pathway, and it is mainly associated with the liver and adipose tissue. All membrane-localized enzymes are coloured dark green in the image. First, dihydroxyacetone phosphate (or glycerone phosphate) from glycolysis is used by the cytosolic enzyme glycerol-3-phosphate dehydrogenase [NAD(+)] to synthesize sn-glycerol 3-phosphate. Second, the mitochondrial outer membrane enzyme glycerol-3-phosphate acyltransferase esterifies an acyl-group to the sn-1 position of sn-glycerol 3-phosphate to form 1-acyl-sn-glycerol 3-phosphate (lysophosphatidic acid or LPA). The next three steps are localized to the endoplasmic reticulum membrane. The enzyme 1-acyl-sn-glycerol-3-phosphate acyltransferase converts LPA into phosphatidic acid (1,2-diacyl-sn-glycerol 3-phosphate) by esterifying an acyl-group to the sn-2 position of the glycerol backbone. Next, magnesium-dependent phosphatidate phosphatase catalyzes the conversion of phosphatidic acid into diacylglycerol. Last, the enzyme diacylglycerol O-acyltransferase synthesizes triacylglycerol from diacylglycerol and a fatty acyl-CoA.

## Reactions and transport
1. NADH + Dihydroxyacetone phosphate + Hydrogen Ion => NAD + Glycerol 3-phosphate; enzyme: Glycerol-3-phosphate dehydrogenase [NAD(+)], cytoplasmic (GPD1)
2. Stearoyl-CoA + Glycerol 3-phosphate => Coenzyme A + LPA(18:0/0:0); enzyme: Glycerol-3-phosphate acyltransferase 1, mitochondrial (GPAM)
3. Clupanodonoyl-CoA + LPA(18:0/0:0) => Coenzyme A + PA(18:0/22:5(7Z,10Z,13Z,16Z,19Z)); enzyme: 1-acyl-sn-glycerol-3-phosphate acyltransferase alpha (AGPAT1)
4. PA(18:0/22:5(7Z,10Z,13Z,16Z,19Z)) + Water => Phosphate + DG(18:0/22:5(7Z,10Z,13Z,16Z,19Z)/0:0); enzyme: Phosphatidate phosphatase LPIN1 (LPIN1)
5. Linoleoyl-CoA + DG(18:0/22:5(7Z,10Z,13Z,16Z,19Z)/0:0) => Coenzyme A + TG(18:0/22:5(7Z,10Z,13Z,16Z,19Z)/18:2(9Z,12Z)); enzyme: Diacylglycerol O-acyltransferase 1 (DGAT1)

## Linked pathways
Glycolysis via Dihydroxyacetone phosphate

## Proteins
Glycerol-3-phosphate acyltransferase 1, mitochondrial (GPAM, Q9HCL2); Glycerol-3-phosphate dehydrogenase [NAD(+)], cytoplasmic (GPD1, P21695); 1-acyl-sn-glycerol-3-phosphate acyltransferase alpha (AGPAT1, Q99943); Diacylglycerol O-acyltransferase 1 (DGAT1, O75907); Phosphatidate phosphatase LPIN1 (LPIN1, Q14693)

## Metabolites
Clupanodonoyl-CoA; Coenzyme A; DG(18:0/22:5(7Z,10Z,13Z,16Z,19Z)/0:0); Dihydroxyacetone phosphate; Glycerol 3-phosphate; Hydrogen Ion; LPA(18:0/0:0); Linoleoyl-CoA; NAD; NADH; PA(18:0/22:5(7Z,10Z,13Z,16Z,19Z)); Phosphate; Stearoyl-CoA; TG(18:0/22:5(7Z,10Z,13Z,16Z,19Z)/18:2(9Z,12Z)); Water

## References
PMID 18238778, PMID 21873652, PMID 16214399, PMID 8944226, PMID 24549054, PMID 7772607, PMID 14702039, PMID 17974005

Pathway: De Novo Triacylglycerol Biosynthesis TG(18:0/22:5(7Z,10Z,13Z,16Z,19Z)/18:2(9Z,12Z)) (SMP0018827, PW019702)